Hyphomicrobium-nitrativorans (paromita98/RECONSTRUCTION-OF-GENOME-SCALE-METABOLIC-MODEL): ethanol degradation IV
Organism: Hyphomicrobium nitrativorans
29 reactions and 9 genes.

1. hydrogen-peroxide:hydrogen-peroxide oxidoreductase, EC 1.11.1.6, 1.11.1.21
   2 H2O2 → 2 H2O + O2  (cytosol)
   Genes: NC_022997_1_3095298_3097478

2. 2,5-dioxopentanoate:NADP+ 5-oxidoreductase, EC 1.2.1.3, 1.1.1.70
   H2O + NADP + 2,5-Dioxopentanoate ⇌ 2 H+ + 2-Oxoglutarate + NADPH  (cytosol)
   Genes: NC_022997_1_1481187_1479733 or NC_022997_1_2173854_2172439 or NC_022997_1_2432371_2430950 or NC_022997_1_2652127_2653641

3. methanol:hydrogen-peroxide oxidoreductase, EC 1.11.1.6, 1.11.1.21
   H2O2 + Methanol → 2 H2O + Formaldehyde  (cytosol)
   Genes: NC_022997_1_3095298_3097478

4. Acetaldehyde:NAD+ oxidoreductase, EC 1.2.1.3, 1.1.1.70
   H2O + NAD + Acetaldehyde → 2 H+ + NADH + Acetate  (cytosol)
   Genes: NC_022997_1_1481145_1479736 or NC_022997_1_2173845_2172439 or NC_022997_1_2432371_2430950 or NC_022997_1_2652127_2653641

5. Acetate:CoA ligase (AMP-forming), EC 6.2.1.1
   ATP + CoA + Acetate → H+ + AMP + PPi + Acetyl-CoA  (cytosol)
   Genes: NC_022997_1_256853_254916

6. ATP:acetate adenylyltransferase, EC 6.2.1.1
   ATP + Acetate → PPi + Acetyl adenylate  (cytosol)
   Genes: NC_022997_1_256853_254916

7. acetyl adenylate:CoA acetyltransferase, EC 6.2.1.1
   CoA + Acetyl adenylate → H+ + AMP + Acetyl-CoA  (cytosol)
   Genes: NC_022997_1_256853_254916

8. 3-aminopropanal:NAD+ oxidoreductase, EC 1.2.1.3, 1.1.1.70
   2 H+ + NADH + beta-Alanine ⇌ H2O + NAD + 3-Aminopropanal  (cytosol)
   Genes: NC_022997_1_1481145_1479736 or NC_022997_1_2173845_2172439 or NC_022997_1_2432371_2430950 or NC_022997_1_2652127_2653641

9. D-Glyceraldehyde:NAD+ oxidoreductase, EC 1.2.1.3, 1.1.1.70
   H2O + NAD + D-Glyceraldehyde → 2 H+ + NADH + Glycerate  (cytosol)
   Genes: NC_022997_1_1481145_1479736 or NC_022997_1_2173845_2172439 or NC_022997_1_2432371_2430950 or NC_022997_1_2652127_2653641

10. 4-Aminobutyraldehyde:NAD+ oxidoreductase, EC 1.2.1.3, 1.1.1.70
   H2O + NADP + 4-Aminobutanal → 2 H+ + NADPH + GABA  (cytosol)
   Genes: NC_022997_1_1481145_1479736 or NC_022997_1_2173845_2172439 or NC_022997_1_2432371_2430950 or NC_022997_1_2652127_2653641

11. 4-aminobutanal:NAD+ 1-oxidoreductase, EC 1.2.1.3, 1.1.1.70
   H2O + NAD + 4-Aminobutanal → 2 H+ + NADH + GABA  (cytosol)
   Genes: NC_022997_1_1481145_1479736 or NC_022997_1_2173845_2172439 or NC_022997_1_2432371_2430950 or NC_022997_1_2652127_2653641

12. Indole-3-acetaldehyde:NAD+ oxidoreductase, EC 1.2.1.3, 1.1.1.70
   H2O + NAD + Indoleacetaldehyde ⇌ 2 H+ + NADH + Indoleacetate  (cytosol)
   Genes: NC_022997_1_1481145_1479736 or NC_022997_1_2173845_2172439 or NC_022997_1_2432371_2430950 or NC_022997_1_2652127_2653641

13. 2-Propyn-1-al:NAD+ oxidoreductase, EC 1.2.1.3, 1.1.1.70
   H2O + NAD + 2-Propyn-1-al ⇌ 2 H+ + NADH + Propynoate  (cytosol)
   Genes: NC_022997_1_1481145_1479736 or NC_022997_1_2173845_2172439 or NC_022997_1_2432371_2430950 or NC_022997_1_2652127_2653641

14. D-Glucuronolactone:NAD+ oxidoreductase, EC 1.2.1.3, 1.1.1.70
   2 H2O + NAD + Glucurone → 3 H+ + NADH + D-Glucarate  (cytosol)
   Genes: NC_022997_1_1481145_1479736 or NC_022997_1_2173845_2172439 or NC_022997_1_2432371_2430950 or NC_022997_1_2652127_2653641

15. 4-Trimethylammoniobutanal:NAD+ 1-oxidoreductase, EC 1.2.1.3, 1.1.1.70
   H2O + NAD + 4-Trimethylammoniobutanal ⇌ 2 H+ + NADH + gamma-butyrobetaine  (cytosol)
   Genes: NC_022997_1_1481139_1479727 or NC_022997_1_2173845_2172439 or NC_022997_1_2432371_2430950 or NC_022997_1_2652127_2653641

16. 3,4-Dihydroxyphenylacetaldehyde:NAD+ oxidoreductase, EC 1.2.1.3, 1.1.1.70
   H2O + NAD + Protocatechuatealdehyde ⇌ 2 H+ + NADH + Homoprotocatechuate  (cytosol)
   Genes: NC_022997_1_1481139_1479727 or NC_022997_1_2173845_2172439 or NC_022997_1_2432371_2430950 or NC_022997_1_2652127_2653641

17. (S)-Methylmalonate semialdehyde:NAD+ oxidoreductase, EC 1.2.1.3, 1.1.1.70
   H2O + NAD + 3-Oxo-2-methylpropanoate ⇌ 2 H+ + NADH + Methylmalonate  (cytosol)
   Genes: NC_022997_1_1481145_1479736 or NC_022997_1_2173845_2172439 or NC_022997_1_2432371_2430950 or NC_022997_1_2652127_2653641

18. Imidazole acetaldehyde:NAD+ oxidoreductase, EC 1.2.1.3, 1.1.1.70
   H2O + NAD + Imidazole acetaldehyde ⇌ 2 H+ + NADH + 4-Imidazoleacetate  (cytosol)
   Genes: NC_022997_1_1481145_1479736 or NC_022997_1_2173845_2172439 or NC_022997_1_2432371_2430950 or NC_022997_1_2652127_2653641

19. 3alpha,7alpha-Dihydroxy-5beta-cholestan-26-al:NAD+ oxidoreductase, EC 1.2.1.3, 1.1.1.70
   H2O + NAD + 3alpha,7alpha-Dihydroxy-5beta-cholestan-26-al ⇌ 2 H+ + NADH + 3alpha,7alpha-Dihydroxy-5beta-cholestanate  (cytosol)
   Genes: NC_022997_1_1481145_1479736 or NC_022997_1_2173845_2172439 or NC_022997_1_2432371_2430950 or NC_022997_1_2652127_2653641

20. 3,4-Dihydroxymandelaldehyde:NAD+ oxidoreductase, EC 1.2.1.3, 1.1.1.70
   H2O + NAD + 3,4-Dihydroxymandelaldehyde ⇌ 2 H+ + NADH + Dihydroxymandelic acid  (cytosol)
   Genes: NC_022997_1_1481145_1479736 or NC_022997_1_2173845_2172439 or NC_022997_1_2432371_2430950 or NC_022997_1_2652127_2653641

21. 3-Methoxy-4-hydroxyphenylglycolaldehyde:NAD+ oxidoreductase, EC 1.2.1.3, 1.1.1.70
   H2O + NAD + 3-Methoxy-4-hydroxyphenylglycolaldehyde ⇌ 2 H+ + NADH + Vanillylmandelic acid  (cytosol)
   Genes: NC_022997_1_1481145_1479736 or NC_022997_1_2173845_2172439 or NC_022997_1_2432371_2430950 or NC_022997_1_2652127_2653641

22. 5-Hydroxyindoleacetaldehyde:NAD+ oxidoreductase, EC 1.2.1.3, 1.1.1.70
   H2O + NAD + 5-Hydroxyindoleacetaldehyde ⇌ 2 H+ + NADH + 5-Hydroxyindoleacetate  (cytosol)
   Genes: NC_022997_1_1481145_1479736 or NC_022997_1_2173845_2172439 or NC_022997_1_2432371_2430950 or NC_022997_1_2652127_2653641

23. N4-Acetylaminobutanal:NAD+ oxidoreductase, EC 1.2.1.3, 1.1.1.70
   H2O + NAD + N4-Acetylaminobutanal ⇌ 2 H+ + NADH + 4-Acetamidobutanoate  (cytosol)
   Genes: NC_022997_1_1481145_1479736 or NC_022997_1_2173845_2172439 or NC_022997_1_2432371_2430950 or NC_022997_1_2652127_2653641

24. Chloroacetaldehyde:NAD+ oxidoreductase, EC 1.2.1.3, 1.1.1.70
   H2O + NAD + 2-Chloroethanal ⇌ 2 H+ + NADH + Chloroacetic acid  (cytosol)
   Genes: NC_022997_1_1481145_1479736 or NC_022997_1_2173845_2172439 or NC_022997_1_2432371_2430950 or NC_022997_1_2652127_2653641

25. Aldehyde:NAD+ oxidoreductase, EC 1.2.1.3, 1.1.1.70
   H2O + NAD + Perillaldehyde ⇌ 2 H+ + NADH + Perillic acid  (cytosol)
   Genes: NC_022997_1_1481145_1479736 or NC_022997_1_2173845_2172439 or NC_022997_1_2432371_2430950 or NC_022997_1_2652127_2653641

26. 1-octanal dehydrogenase (NAD+), EC 1.2.1.3, 1.1.1.70
   H2O + NAD + octanal ⇌ 2 H+ + NADH + octanoate  (cytosol)
   Genes: NC_022997_1_1481145_1479736 or NC_022997_1_2173845_2172439 or NC_022997_1_2432371_2430950 or NC_022997_1_2652127_2653641

27. fatty aldehyde dehydrogenase, EC 1.2.1.3, 1.1.1.70
   H2O + NAD + 1-Octanal ⇌ 2 H+ + NADH + octanoate  (cytosol)
   Genes: NC_022997_1_1481145_1479736 or NC_022997_1_2173845_2172439 or NC_022997_1_2432371_2430950 or NC_022997_1_2652127_2653641

28. Hydorogen-peroxide:hydrogen-peroxide oxidoreductase, EC 1.11.1.6, 1.11.1.21
   4 O2 + 2 3-Hydroxyanthranilate → 2 H+ + 2 H2O2 + 2 O2- + Cinnavalininate  (cytosol)
   Genes: NC_022997_1_3095298_3097478

29. 3-Butyn-1-al:NAD+ oxidoreductase, EC 1.2.1.3, 1.1.1.70
   H2O + NAD + 3-Butyn-1-al ⇌ 2 H+ + NADH + 3-Butynoate  (cytosol)
   Genes: NC_022997_1_1481145_1479736 or NC_022997_1_2173845_2172439 or NC_022997_1_2432371_2430950 or NC_022997_1_2652127_2653641